De Novo Triacylglycerol Biosynthesis TG(16:1(9Z)/18:1(9Z)/20:4(8Z,11Z,14Z,17Z)) (SMP0085892, PW086911)

Organism: Caenorhabditis elegans
Category: Metabolic

Summary
A triglyceride (TG, triacylglycerol, TAG, or triacylglyceride) is an ester derived from glycerol and three fatty acids. Triglycerides are the main constituents of body fat in humans and other animals, as well as vegetable fat (Wikipedia). De novo biosynthesis of triglycerides is also known as the phosphatidic acid pathway. All membrane-localized enzymes are coloured dark green in the image. First, dihydroxyacetone phosphate (or glycerone phosphate) from glycolysis is used by the cytoplasmic enzyme glycerol-3-phosphate dehydrogenase [NAD(+)] to synthesize sn-glycerol 3-phosphate. Second, the mitochondrial outer membrane enzyme glycerol-3-phosphate acyltransferase esterifies an acyl-group to the sn-1 position of sn-glycerol 3-phosphate to form 1-acyl-sn-glycerol 3-phosphate (lysophosphatidic acid or LPA). The next three steps are localized to the endoplasmic reticulum membrane. The enzyme 1-acyl-sn-glycerol-3-phosphate acyltransferase converts LPA into phosphatidic acid (1,2-diacyl-sn-glycerol 3-phosphate) by esterifying an acyl-group to the sn-2 position of the glycerol backbone. Next, phosphatidate phosphatase catalyzes the conversion of phosphatidic acid into diacylglycerol. Last, the enzyme diacylglycerol O-acyltransferase synthesizes triacylglycerol from diacylglycerol and a fatty acyl-CoA.

Proteins
Probable glycerol-3-phosphate dehydrogenase 2 (gpdh-2, P34517); O-acyltransferase (mboa-2, Q9NCE1); LiPIN (Mammalian lipodystrophy associated) homolog (lpin-1, Q9XXT5); Putative 1-acyl-sn-glycerol-3-phosphate acyltransferase acl-1 (acl-1, Q93841); Probable glycerol-3-phosphate acyltransferase, mitochondrial (acl-6, Q22949)

Metabolites
Coenzyme A; DG(16:1(9Z)/18:1(9Z)/0:0); Dihydroxyacetone phosphate; Eicosatetraenoyl-CoA; Glycerol 3-phosphate; Hydrogen Ion; LPA(16:1(9Z)/0:0); NAD; NADH; Oleoyl-CoA; PA(16:1(9Z)/18:1(9Z)); Palmitoleyl-CoA; Phosphate; TG(16:1(9Z)/18:1(9Z)/20:4(8Z,11Z,14Z,17Z)); Water

Steps
1. NADH + Dihydroxyacetone phosphate + Hydrogen Ion => NAD + Glycerol 3-phosphate; catalyst: Glycerol-3-phosphate dehydrogenase [NAD(+)], cytoplasmic (gpdh-2)
2. Palmitoleyl-CoA + Glycerol 3-phosphate => Coenzyme A + LPA(16:1(9Z)/0:0); catalyst: Probable glycerol-3-phosphate acyltransferase, mitochondrial (acl-6)
3. Transport: LPA(16:1(9Z)/0:0) [Mitochondrial Outer Membrane] => LPA(16:1(9Z)/0:0) [Endoplasmic Reticulum Membrane]
4. LPA(16:1(9Z)/0:0) + Oleoyl-CoA => Coenzyme A + PA(16:1(9Z)/18:1(9Z)); catalyst: Putative 1-acyl-sn-glycerol-3-phosphate acyltransferase acl-1 (acl-1)
5. PA(16:1(9Z)/18:1(9Z)) + Water => DG(16:1(9Z)/18:1(9Z)/0:0) + Phosphate; catalyst: LiPIN (Mammalian lipodystrophy associated) homolog (lpin-1)
6. DG(16:1(9Z)/18:1(9Z)/0:0) + Eicosatetraenoyl-CoA => Coenzyme A + TG(16:1(9Z)/18:1(9Z)/20:4(8Z,11Z,14Z,17Z)); catalyst: O-acyltransferase (mboa-2)

Linked pathways
Glycolysis via Dihydroxyacetone phosphate